KBase model GCF_001013905.1: Exchange and demand reactions
Organism: Streptomyces leeuwenhoekii
108 reactions.

Boundary reactions, extracellular space, leaves the system: Gly-Gln; ARSENOBETAINE; Amylotriose; GLCN; BET; Gly-Cys; GABA; Cytosine; D-Mannitol; L-methionine R-oxide; Sulfoacetate; hexanesulfonate; Gly-Met; Taurine; Spermidine; Maltohexaose; L-Cysteate; gly-asp-L; N-Acetyl-D-glucosamine; Butyro-betaine; Gly-Phe; Ornithine; Thyminose; Glycerol-3-phosphate; Isethionate; Thiamin; D-Methionine; Sorbitol; Hg2+; Sucrose; Maltose; Nitrite; MOPS; Ala-His; Uracil; Ursin; Cys-Gly; Ala-Gln; L-Valine; Cd2+; LACT; L-alanylglycine; Ala-Leu; BIOT; L-Methionine S-oxide; L-Glutamate; GLUM; L-Arabinose; Pb; L-Idonate; L-Methionine; Allantoin; Arsenate; CO2; L-Arginine; Gly-Tyr; ala-L-asp-L; Gly-Leu; methanesulfonate; ala-L-glu-L; L-Lysine; Nitrate; gly-glu-L; met-L-ala-L; L-Leucine; 4-Hydroxy-benzylalcohol; D-Ribose; Arsenite; gly-pro-L; Glycerol; PPi; Putrescine; TRHL; L-Proline; ethanesulfonate; Glycine; Salicin; L-Isoleucine; Dulcose; D-Mannose; L-Lactate; HYXN; butanesulfonate; Choline; ala-L-Thr-L; crotonobetaine; gly-asn-L; D-Fructose.
Boundary reactions, extracellular space, both ways: Ca2+; O2; H+; Sulfate; Mn2+; Cl-; fe3; K+; Co2+; Phosphate; Cu2+; Zn2+; Mg; D-Glucose; NH3; Na+; H2O.
Boundary reactions, cytosol, leaves the system: Biomass; glycogen(n-1); S-Adenosyl-4-methylthio-2-oxobutanoate.